One subsystem of SRR9275370.asm1 (Gibbons-Lab/2021_microbiome_course_data), a genome-scale metabolic model of an organism or community that the file does not name: 13 reactions and 11 genes.
The model file names no subsystems; reactions are grouped by the subsystem or pathway that their identifiers have in BiGG, VMH, KEGG or MetaCyc, so a group may be only a fragment of its pathway.

- Cellobiose + H2O <-> 2 D-Glucose in the cytosol. Beta-glucosidase (EC 3.2.1.21, 3.2.1.74), encoded by k141_39_4.
- H2O + Maltose 6'-phosphate <-> D-Glucose 6-phosphate + D-Glucose in the cytosol. Maltose 6  phosphate glucosidase (EC 3.2.1.122), no gene assigned.
- H2O + Sucrose 6-phosphate -> Beta-D-fructose + D-Glucose 6-phosphate in the cytosol. FFSD_2, encoded by k141_16_26.
- 4 ADPglucose -> 4 ADP + Glycogen 4 units linear glucan + 4 H+ in the cytosol. Glycogen synthase  ADPGlc   4 units, no gene assigned.
- Glycogen 4 units linear glucan -> Branching glycogen 4 units in the cytosol. 1 4 alpha glucan branching enzyme  glyg4n   bglyg4n, encoded by k141_34_20.
- Branching glycogen 4 units + 4 Phosphate -> 4 D-Glucose 1-phosphate in the cytosol. Glycogen phosphorylase  4 units, encoded by k141_64_17.
- Branching glycogen 4 units -> Glycogen 4 units linear glucan in the cytosol. Glycogen debranching enzyme  bglyg4n   glyg4n, encoded by k141_34_3.
- Glycogen 4 units linear glucan + 4 Phosphate -> 4 D-Glucose 1-phosphate in the cytosol. Glycogen phosphorylase  4 units, encoded by k141_64_17.
- Branching glycogen 4 units + H2O -> Maltotetraose in the cytosol. Isoamylase, encoded by k141_34_3.
- ATP + Maltose <-> ADP + H+ + Alpha-maltose 1-phosphate in the cytosol. RXN-12960, encoded by k141_60_38.
- 2 Alpha-maltose 1-phosphate -> Glycogen 4 units linear glucan + 2 Phosphate in the cytosol. Maltosyltransferase  4 units specific, encoded by k141_42_50.
- H2O + Maltose -> 2 D-Glucose in the cytosol. Alpha glucosidase (EC 3.2.1.20), encoded by k141_10_3 or k141_10_5 or k141_16_74.
- Maltose + Phosphate -> H2O + Maltose 6'-phosphate in the cytosol. MNXR86162, encoded by k141_30_2.

Subsystem: Starch and sucrose metabolism